One subsystem of KBase model GCF_000020005.1, a genome-scale metabolic model of Natranaerobius thermophilus JW/NM-WN-LF: 9 reactions and 9 genes.
The model file names no subsystems; reactions are grouped by the subsystem or pathway that their identifiers have in BiGG, VMH, KEGG or MetaCyc, so a group may be only a fragment of its pathway.

- NAD + 2-methyl-3-hydroxy-butyryl-CoA <=> NADH + H+ + 2-Methylacetoacetyl-CoA in the cytosol. (2S,3S)-3-hydroxy-2-methylbutanoyl-CoA:NAD+ oxidoreductase (EC 1.1.1.178, 1.1.1.35), encoded by NTHER_RS05200 and NTHER_RS05205 and NTHER_RS09495.
- Acetyl-CoA + Propionyl-CoA <=> CoA + 2-Methylacetoacetyl-CoA in the cytosol. acetyl-CoA:propanoyl-CoA 2-C-acetyltransferase (EC 2.3.1.16, 2.3.1.9), encoded by NTHER_RS09660.
- H2O + NAD + L-Valine <=> NADH + NH3 + H+ + 3-Methyl-2-oxobutanoate in the cytosol. L-Valine:NAD+ oxidoreductase(deaminating) (EC 1.4.1.-, 1.4.1.23, 1.4.1.9), encoded by NTHER_RS08490 and NTHER_RS11920 and NTHER_RS13635.
- H2O + NAD + L-Leucine <=> NADH + NH3 + H+ + 4MOP in the cytosol. L-leucine:NAD+ oxidoreductase(deaminating) (EC 1.4.1.9), encoded by NTHER_RS08490 and NTHER_RS11920 and NTHER_RS13635.
- L-methylmalonyl-CoA <=> D-methylmalonyl-CoA in the cytosol. Methylmalonyl-CoA epimerase (EC 5.1.99.1), encoded by NTHER_RS07530.
- L-methylmalonyl-CoA <=> Succinyl-CoA in the cytosol. (R)-Methylmalonyl-CoA CoA-carbonylmutase (EC 5.4.99.2), encoded by NTHER_RS07520.
- HMG-CoA => H2O + 3-Methylglutaconyl-CoA in the cytosol. (S)-3-Hydroxy-3-methylglutaryl-CoA hydro-lyase (trans-3-methylglutaconyl-CoA-forming) (EC 4.2.1.18), no gene assigned.
- ADP + Phosphate + H+ + 3-Methylglutaconyl-CoA => ATP + H2CO3 + Dimethylacryloyl-CoA in the cytosol. 3-Methylcrotonoyl-CoA:carbon-dioxide ligase (ADP-forming) (EC 6.4.1.4), no gene assigned.
- 2-methyl-3-hydroxy-butyryl-CoA => H2O + Tiglyl-CoA in the cytosol. (2S,3S)-3-Hydroxy-2-methylbutanoyl-CoA hydro-liase (EC 4.2.1.17), no gene assigned.

Subsystem: Valine, leucine and isoleucine degradation